A KEGG organism pathway
Organism: Lysinibacillus sp. SGAir0095 (Prokaryotes > Bacteria > Bacilli > Lysinibacillus)
Derived from the reference map by orthology, which does not show that the pathway is active here.

## Reaction sequence 1
Step 1: Propanoyl-CoA => (S)-Methylmalonyl-CoA. ATP + Propanoyl-CoA + HCO3- <=> ADP + Orthophosphate + (S)-Methylmalonyl-CoA (R01859, EC 6.4.1.3). Catalysed by propionyl-CoA carboxylase beta subunit: C1N55_11665.
Step 2: (S)-Methylmalonyl-CoA <=> (R)-Methylmalonyl-CoA. (R)-Methylmalonyl-CoA <=> (S)-Methylmalonyl-CoA (R02765, EC 5.1.99.1). Catalysed by methylmalonyl-CoA/ethylmalonyl-CoA epimerase: mce (C1N55_11670).
Step 3: (R)-Methylmalonyl-CoA <=> Succinyl-CoA (R00833, EC 5.4.99.2). Catalysed by methylmalonyl-CoA mutase: C1N55_11690, C1N55_11695.

## Further reactions
* Propanoyl-CoA <=> Propenoyl-CoA. Electron-transferring flavoprotein + Propanoyl-CoA <=> Reduced electron-transferring flavoprotein + Propenoyl-CoA (R04432, EC 1.3.8.1). Catalysed by butyryl-CoA dehydrogenase: C1N55_04140.
* Propanoyl-CoA <=> Propionyladenylate. Propionyladenylate + CoA <=> AMP + Propanoyl-CoA (R00926, EC 6.2.1.1). Catalysed by acetyl-CoA synthetase: C1N55_14200, C1N55_14285.
* Propionyladenylate <=> Propanoate. ATP + Propanoate <=> Diphosphate + Propionyladenylate (R01354, EC 6.2.1.1). Catalysed by acetyl-CoA synthetase: C1N55_14200, C1N55_14285.
* Thiamin diphosphate + 2-Oxobutanoate => 2-(alpha-Hydroxypropyl)thiamine diphosphate. 2-Oxobutanoate + Thiamin diphosphate <=> 2-(alpha-Hydroxypropyl)thiamine diphosphate + CO2 (R10996, EC 1.2.4.4). Catalysed by 2-oxoisovalerate dehydrogenase E1 component subunit alpha: C1N55_11710; 2-oxoisovalerate dehydrogenase E1 component subunit beta: C1N55_11705.
* 2-(alpha-Hydroxypropyl)thiamine diphosphate + Enzyme N6-(lipoyl)lysine <=> Enzyme N6-(S-propyldihydrolipoyl)lysine + Thiamin diphosphate (R10997, EC 1.2.4.4). Catalysed by 2-oxoisovalerate dehydrogenase E1 component subunit alpha: C1N55_11710; 2-oxoisovalerate dehydrogenase E1 component subunit beta: C1N55_11705.
* Enzyme N6-(S-propyldihydrolipoyl)lysine => Enzyme N6-(dihydrolipoyl)lysine + Propanoyl-CoA. Propanoyl-CoA + Enzyme N6-(dihydrolipoyl)lysine <=> CoA + Enzyme N6-(S-propyldihydrolipoyl)lysine (R10998, EC 2.3.1.168). Catalysed by 2-oxoisovalerate dehydrogenase E2 component (dihydrolipoyl transacylase): C1N55_11700.
* Enzyme N6-(dihydrolipoyl)lysine => Enzyme N6-(lipoyl)lysine. Enzyme N6-(dihydrolipoyl)lysine + NAD+ <=> Enzyme N6-(lipoyl)lysine + NADH + H+ (R07618, EC 1.8.1.4). Catalysed by dihydrolipoyl dehydrogenase: lpdA (C1N55_05480), lpdA (C1N55_11715).
* Propenoyl-CoA => Propanoyl-CoA. Propanoyl-CoA + NADP+ <=> Propenoyl-CoA + NADPH + H+ (R00919, EC 1.3.1.-). Catalysed by acrylyl-CoA reductase (NADPH): C1N55_03365.
* beta-Alanine <=> 3-Oxopropanoate. beta-Alanine + 2-Oxoglutarate <=> 3-Oxopropanoate + L-Glutamate (R00908, EC 2.6.1.19). Catalysed by 4-aminobutyrate aminotransferase: C1N55_15705; 4-aminobutyrate aminotransferase / (S)-3-amino-2-methylpropionate transaminase / 5-aminovalerate transaminase: C1N55_15835.
* Acetyl-CoA => Malonyl-CoA. ATP + Acetyl-CoA + HCO3- <=> ADP + Orthophosphate + Malonyl-CoA (R00742, EC 6.4.1.2). Catalysed by acetyl-CoA carboxylase, biotin carboxylase subunit: accC (C1N55_11850), C1N55_16375; acetyl-CoA carboxylase carboxyl transferase subunit alpha: C1N55_14100; acetyl-CoA carboxylase carboxyl transferase subunit beta: C1N55_14105; acetyl-CoA carboxylase biotin carboxyl carrier protein: C1N55_11855, C1N55_16370.
* Succinate <=> Succinyl-CoA. ATP + Succinate + CoA <=> ADP + Orthophosphate + Succinyl-CoA (R00405, EC 6.2.1.5). Catalysed by succinyl-CoA synthetase alpha subunit: C1N55_06170; succinyl-CoA synthetase beta subunit: C1N55_06165.
* Glycerone phosphate => Methylglyoxal. Glycerone phosphate <=> Methylglyoxal + Orthophosphate (R01016, EC 4.2.3.3). Catalysed by methylglyoxal synthase: mgsA (C1N55_08360).
* (S)-Lactaldehyde <=> Methylglyoxal. (S)-Lactaldehyde + NADP+ <=> Methylglyoxal + NADPH + H+ (R02260, EC 1.1.1.283). Catalysed by methylglyoxal/glyoxal reductase: C1N55_03245.

This pathway is Propanoate metabolism - Lysinibacillus sp. SGAir0095.
KEGG pathway lyg00640
Class: Metabolism > Carbohydrate metabolism
